Lahtvee2016 - Automatically generated model for S. cerevisiae - osmo600_2 (BioModels MODEL1511100016), a genome-scale metabolic model of Saccharomyces cerevisiae: subsystems with one or two reactions

1. (DL)-glycerol-3-phosphatase 2, EC 3.1.3.-
   sn-glycerol 3-phosphate + H2O -> glycerol + phosphate  (cytosol)
Subsystem: Aminosugars metabolism

1. N-acteylglutamate synthase, mitochondrial
   acetyl-CoA + L-glutamate <-> CoA + N-acetyl-L-glutamate  (mitochondria)
Subsystem: Arginine and Proline Metabolism

1. L-asparaginase 1, EC 3.5.1.1
   L-asparagine + H2O -> L-aspartate + NH3  (cytosol)
Subsystem: Asparagine metabolism

1. Glucose-6-phosphate 1-dehydrogenase, EC 1.1.1.49
   NADP(+) + alpha-D-glucose 6-phosphate <-> NADPH + 6-O-phosphono-D-glucono-1,5-lactone  (cytosol)
Subsystem: BI

1. oxoglutarate dehydrogenase (lipoamide)
   2-oxoglutarate + lipoamide <-> S-succinyldihydrolipoamide + CO2  (mitochondria)
2. oxoglutarate dehydrogenase (dihydrolipoamide S-succinyltransferase)
   S-succinyldihydrolipoamide + CoA <-> succinyl-CoA + dihydrolipoamide  (mitochondria)
Subsystem: Citric Acid Cycle

1. alpha-glucosidase, EC 3.2.1.20
   maltose + H2O -> 2 alpha-D-glucose  (cytosol)
2. UTP--glucose-1-phosphate uridylyltransferase, EC 2.7.7.9
   D-glucose 1-phosphate + UTP <-> UDP-glucose + diphosphate  (cytosol)
Subsystem: Galactose metabolism

1. Glutathione reductase, EC 1.8.1.7
   oxidized glutathione + NADPH -> 2 glutathione + NADP(+)  (cytosol)
2. Glutathione peroxidase 1, EC 1.11.1.9
   2 glutathione + hydrogen peroxide <-> oxidized glutathione + 2 H2O  (cytosol)
Subsystem: Glutathione metabolism

1. Glycerol dehydrogenase (NADP-dependent)
   NADP(+) + glycerol -> NADPH + glycerone  (cytosol)
Subsystem: Glycerolipid Metabolism

1. Glycogen [starch] synthase isoform 1, EC 2.4.1.11
   UDP-glucose -> UDP + glycogen  (cytosol)
2. 1,4-alpha-glucan-branching enzyme, EC 2.4.1.18
   phosphate + glycogen -> D-glucose 1-phosphate  (cytosol)
Subsystem: Glycogen metabolism

1. Dolichol-phosphate mannosyltransferase, EC 2.4.1.83
   GDP-mannose + dolichyl phosphate -> GDP + dolichyl phosphate D-mannose  (cytosol)
2. Dolichyl-phosphate-mannose--protein mannosyltransferase 1, EC 2.4.1.109
   dolichyl phosphate D-mannose -> dolichyl phosphate + mannan  (cytosol)
Subsystem: Glycoprotein metabolism

1. Invertase 2, EC 3.2.1.26
   sucrose [extracellular] + H2O [cytosol] -> alpha-D-glucose [extracellular] + D-fructose [extracellular]
2. Xylulose kinase, EC 2.7.1.17
   ATP + D-xylulose -> ADP + D-xylulose 5-phosphate  (cytosol)
Subsystem: Metabolism of other sugars

1. Formate dehydrogenase 1, EC 1.2.1.2
   NAD(+) + formate -> NADH + CO2  (cytosol)
Subsystem: Methane metabolism

1. metb1
   L-cysteine + O-acetyl-L-homoserine <-> acetate + L-cystathionine  (cytosol)
Subsystem: Methionine Metabolism

1. Malonyl CoA-acyl carrier protein transacylase, mitochondrial, EC 2.3.1.39
   malonyl-CoA + acyl-carrier protein <-> CoA + malonyl-[acp]  (mitochondria)
Subsystem: Mitochondrial type II fatty acid synthase

1. NADH kinase POS5, mitochondrial, EC 2.7.1.86
   ATP + NAD(+) -> ADP + NADP(+)  (mitochondria)
2. NADP phosphatase, EC 3.1.2.-
   NADP(+) + H2O -> NAD(+) + phosphate  (mitochondria)
Subsystem: Nicotinic acid synthesis from TRP

1. glutathione peridoxase
   2 reduced glutathione + hydrogen peroxide -> oxidized glutathione + 2 H2O  (cytosol)
Subsystem: Other Amino Acid Metabolism

1. 5-diphosphoinositol-1,2,3,4,6-pentakisphosphate synthase
   ATP + myo-inositol hexakisphosphate -> ADP + 5-diphosphoinositol pentakisphosphate  (cytosol)
2. 5-diphosphoinositol-1,2,3,4,6-pentakisphosphate diphosphohydrolase
   5-diphosphoinositol pentakisphosphate + H2O -> myo-inositol hexakisphosphate + phosphate  (cytosol)
Subsystem: Phospholipid Metabolism

1. Ap4A hydrolase
   P1,P4-bis(5'-adenosyl) tetraphosphate + H2O <-> 2 ADP  (cytosol)
Subsystem: Purine and Pyrimidine Biosynthesis

1. Pyridoxine kinase, EC 2.7.1.35
   ATP + pyridoxamine -> ADP + pyridoxamine 5'-phosphate  (cytosol)
2. Hypothetical enzyme, EC 3.1.3.-
   pyridoxamine 5'-phosphate + H2O -> pyridoxamine + phosphate  (cytosol)
Subsystem: Pyridoxine (vitamin B6) metabolism

1. 1,3-beta-D-glucan-UDP glucosyltransferase, EC 2.4.1.34
   UDP-glucose -> UDP + 1,3-beta-D-glucan  (cytosol)
2. Glucan 1,3-beta-glucosidase, EC 3.2.1.58
   H2O + 1,3-beta-D-glucan -> alpha-D-glucose  (cytosol)
Subsystem: Starch and sucrose metabolism

1. GTP/GDP translocase, mitochondrial (electroneutral)
   GDP [mitochondria] + GTP [cytosol] + H(+) [cytosol] -> GDP [cytosol] + GTP [mitochondria] + H(+) [mitochondria]
2. AKG transporter, mitochonrial
   2-oxoglutarate [cytosol] + citrate [mitochondria] <-> 2-oxoglutarate [mitochondria] + citrate [cytosol]
Subsystem: Transport, Mitochondrial

1. N-Formyl-L-kynurenine amidohydrolase
   L-formylkynurenine + H2O <-> L-kynurenine + formate  (cytosol)
Subsystem: Tyrosine, Tryptophan, and Phenylalanine Metabolism

1. xylitol dehydrogenase (D-xyulose-forming)
   NAD(+) + xylitol -> NADH + D-xylulose  (cytosol)
Subsystem: Xylose Metabolism

1. phosphopantothenoylcysteine synthetase
   L-cysteine + CTP + (R)-4'-phosphopantothenate -> CMP + diphosphate + N-((R)-4'-phosphopantothenoyl)-L-cysteine  (cytosol)
Subsystem: Pantothenate and CoA biosynthesis